One subsystem of SRR9220014.asm1 (Gibbons-Lab/2021_microbiome_course_data), a genome-scale metabolic model of an organism or community that the file does not name: 9 reactions and 22 genes.
The model file names no subsystems; reactions are grouped by the subsystem or pathway that their identifiers have in BiGG, VMH, KEGG or MetaCyc, so a group may be only a fragment of its pathway.

1. Glutaminase, EC 1.4.1.13, 1.4.7.1, 3.5.1.2, 3.5.1.38, 4.3.3.6, 6.3.4.2, 6.3.5.2, 6.3.5.4, 6.3.5.5
   L-Glutamine + H2O => L-Glutamate + Ammonium  (periplasm)
   Genes: k141_1971_325 or k141_629_204

2. UDP N acetylglucosamine diphosphorylase, EC 2.7.7.23
   N-Acetyl-D-glucosamine 1-phosphate + H+ + UTP <=> Diphosphate + UDP-N-acetyl-D-galactosamine  (cytosol)
   Genes: k141_2036_27

3. Glutamine synthetase, EC 6.3.1.2
   ATP + L-Glutamate + Ammonium => ADP + L-Glutamine + H+ + Phosphate  (cytosol)
   Genes: k141_129_4 or k141_1574_139

4. Glutaminase, EC 1.4.1.13, 1.4.7.1, 3.5.1.2, 3.5.1.38, 4.3.3.6, 6.3.4.2, 6.3.5.2, 6.3.5.4, 6.3.5.5
   L-Glutamine + H2O => L-Glutamate + Ammonium  (cytosol)
   Genes: k141_1188_202 or k141_1188_243 or k141_1971_325 or k141_2357_11 or k141_2383_208 or k141_2383_209 or k141_629_160 or k141_719_23 or k141_887_2

5. Glutamate Decarboxylase, EC 4.1.1.15
   L-Glutamate + H+ => 4-Aminobutanoate + CO2  (cytosol)
   Genes: k141_1971_305 or k141_2530_1

6. Glutamate dehydrogenase  NAD, EC 1.4.1.2, 1.4.1.3, 1.4.1.4
   L-Glutamate + H2O + Nicotinamide adenine dinucleotide <=> 2-Oxoglutarate + H+ + Nicotinamide adenine dinucleotide - reduced + Ammonium  (cytosol)
   Genes: k141_629_209

7. Glutamate dehydrogenase (NADP), EC 1.4.1.13, 1.4.1.3, 1.4.1.4
   L-Glutamate + H2O + Nicotinamide adenine dinucleotide phosphate <=> 2-Oxoglutarate + H+ + Nicotinamide adenine dinucleotide phosphate - reduced + Ammonium  (cytosol)
   Genes: k141_629_209 or (k141_1709_54 and k141_1709_55)

8. Glutamate synthase  NADH2, EC 1.4.1.14
   2-Oxoglutarate + L-Glutamine + H+ + Nicotinamide adenine dinucleotide - reduced => 2 L-Glutamate + Nicotinamide adenine dinucleotide  (cytosol)
   Genes: k141_1044_1 or k141_1188_202 or k141_1709_55 or (k141_1709_54 and k141_1709_55) or (k141_1709_55 and k141_1971_56 and k141_270_168)

9. Glutamate synthase (NADPH), EC 1.4.1.13
   2-Oxoglutarate + L-Glutamine + H+ + Nicotinamide adenine dinucleotide phosphate - reduced => 2 L-Glutamate + Nicotinamide adenine dinucleotide phosphate  (cytosol)
   Genes: k141_1044_1 or k141_1188_202 or k141_1709_54 or k141_1709_55 or (k141_1709_54 and k141_1709_55) or (k141_1709_55 and k141_1971_237)

Genes: k141_129_4, k141_1574_139, k141_1971_305, k141_2530_1, k141_629_209, k141_1709_54, k141_1709_55, k141_1188_202, k141_1188_243, k141_1971_325, k141_2357_11, k141_2383_208, k141_2383_209, k141_629_160, k141_719_23, k141_887_2, k141_629_204, k141_1044_1, k141_1971_56, k141_270_168, k141_1971_237, k141_2036_27

Subsystem: Glutamate metabolism